Carbon fixation in photosynthetic organisms in Kluyveromyces marxianus
Subsystem of The Consensus Genome-Scale Metabolic Model of Kluyveromyces marxianus (LabFisUFV/KmarxianusEthanol), a genome-scale metabolic model of Kluyveromyces marxianus. It holds 3 reactions and 4 genes.

- D-fructose 6-phosphate + D-glyceraldehyde 3-phosphate <=> D-erythrose 4-phosphate + D-xylulose 5-phosphate in the cytoplasm. D-Fructose 6-phosphate:D-glyceraldehyde-3-phosphate glycolaldehyde transferase (EC 2.2.1.1), encoded by TKL1 [KLMA_80302].
- D-erythrose 4-phosphate + dihydroxyacetone phosphate => sedoheptulose 1,7-bisphosphate in the cytoplasm. Sedoheptulose 1,7-bisphosphate D-glyceraldehyde-3-phosphate-lyase (EC 4.1.2.13), encoded by FBA1 [KLMA_40388].
- H2O + sedoheptulose 1,7-bisphosphate => phosphate + sedoheptulose 7-phosphate in the cytoplasm. Sedoheptulose 1,7-bisphosphate 1-phosphohydrolase (EC 3.1.3.11, 3.1.3.37), encoded by FBP1 [KLMA_60452] or SHB17 [KLMA_60019].

Genes: TKL1, FBA1, FBP1, SHB17